Selenoamino acid metabolism in Pseudomonas putida KT2440
Subsystem of iJN1463_naringeninB12 (ivanmm25/FLYCOP_tools), a genome-scale metabolic model of Pseudomonas putida KT2440. It holds 4 reactions and 4 genes.
The model file names no subsystems; reactions are grouped by the subsystem or pathway that their identifiers have in BiGG, VMH, KEGG or MetaCyc, so a group may be only a fragment of its pathway.

- ATP + H+ + Selenate => Adenylylselenate + Diphosphate in the cytosol. Selenate adenylyltransferase (EC 2.7.7.4), encoded by PP_1303 and PP_1304.
- Adenylylselenate + ATP => 3'-Phosphoadenylylselenate + ADP + H+ in the cytosol. Adenylyl-selenate kinase (EC 2.7.1.25), encoded by PP_1303 and PP_1304.
- ATP + H2O + Selenomethionine => Phosphate + Diphosphate + Se-Adenosylselenomethionine in the cytosol. Selenomethionine adenosyltransferase (EC 2.5.1.6), encoded by PP_4967.
- ATP + H2O + Selenide => AMP + Phosphate + Selenophosphate in the cytosol. Selenophosphate synthase (EC 2.7.9.3), encoded by PP_0823.

Genes: PP_1303, PP_1304, PP_4967, PP_0823